XR_BR (itsamit/BovineGut): Atrazine degradation
Organism: an organism or community that the file does not name
5 reactions and 5 genes.
The model file names no subsystems; reactions are grouped by the subsystem or pathway that their identifiers have in BiGG, VMH, KEGG or MetaCyc, so a group may be only a fragment of its pathway.

reaction | equation | compartment | EC | gene rule | PMID
biuret amidohydrolase | H2O + Biuret <=> Allophanate + NH3 | c0br | 3.5.1.84 | fig|6666666.1104739.peg.1385 or fig|6666666.1104739.peg.859 or fig|6666666.1104739.peg.261 | -
rxn04779 | Cyromazine + H2O + H+ <=> N-Cyclopropylammeline + NH3 | c0pr | 3.5.4.- | fig|6666666.670881.peg.192 | -
rxn04780 | H2O + H+ + N-Cyclopropylammeline <=> NH3 + N-Cyclopropylammelide | c0pr | 3.5.4.- | fig|6666666.670881.peg.192 | -
rxn04781 | N-Cyclopropylammelide + H2O + H+ <=> Cyanuric acid + Cyclopropylamine | c0pr | 3.5.4.- | fig|6666666.670881.peg.192 | -
biuret amidohydrolase | H2O + Biuret <=> Allophanate + NH3 | c0pr | 3.5.1.84 | fig|6666666.670881.peg.606 | -